Pathway: Biosynthesis of secondary metabolites - Kwoniella botswanensis (part 1 of 2)
KEGG pathway kbo01110
Organism: Kwoniella botswanensis (Eukaryotes > Fungi > Basidiomycetes > Tremellomycetes)
Genes are placed on KEGG's reference pathway by orthology. The organism may not use every step.
Only part of this genome's gene assignments is listed here.
Class: Pathway map

Glyoxylate cycle (module M00012, complete in this genome)
1) Acetyl-CoA + Oxaloacetate <=> Citrate. Citrate + CoA <=> Acetyl-CoA + H2O + Oxaloacetate (R00351, EC 2.3.3.1). Catalysed by citrate synthase: L199_006079 (90017063).
2) Citrate <=> cis-Aconitate. Citrate <=> cis-Aconitate + H2O (R01325, EC 4.2.1.3). Catalysed by aconitate hydratase: L199_003905 (90014889).
3) cis-Aconitate <=> Isocitrate. Isocitrate <=> cis-Aconitate + H2O (R01900, EC 4.2.1.3). Catalysed by aconitate hydratase: L199_003905.
4) Isocitrate <=> Glyoxylate. Isocitrate <=> Succinate + Glyoxylate (R00479, EC 4.1.3.1). Catalysed by isocitrate/methylisocitrate lyase: L199_002770 (90013756).
5) Acetyl-CoA + Glyoxylate <=> (S)-Malate. (S)-Malate + CoA <=> Acetyl-CoA + H2O + Glyoxylate (R00472, EC 2.3.3.9). Catalysed by malate synthase: L199_002412 (90013399).
6) (S)-Malate <=> Oxaloacetate. (S)-Malate + NAD+ <=> Oxaloacetate + NADH + H+ (R00342, EC 1.1.1.37). Catalysed by malate dehydrogenase: L199_004248 (90015232), L199_004616 (90015600).

C10-C20 isoprenoid biosynthesis, non-plant eukaryotes (module M00367, complete in this genome)
1) Dimethylallyl diphosphate + Isopentenyl diphosphate <=> Geranyl diphosphate. Dimethylallyl diphosphate + Isopentenyl diphosphate <=> Diphosphate + Geranyl diphosphate (R01658, EC 2.5.1.1). Catalysed by farnesyl diphosphate synthase: L199_006394 (90017378); geranylgeranyl diphosphate synthase, type III: L199_008688 (90019672).
2) Geranyl diphosphate + Isopentenyl diphosphate <=> trans,trans-Farnesyl diphosphate. Geranyl diphosphate + Isopentenyl diphosphate <=> Diphosphate + trans,trans-Farnesyl diphosphate (R02003, EC 2.5.1.10). Catalysed by farnesyl diphosphate synthase: L199_006394; geranylgeranyl diphosphate synthase, type III: L199_008688.
3) trans,trans-Farnesyl diphosphate + Isopentenyl diphosphate <=> Geranylgeranyl diphosphate. trans,trans-Farnesyl diphosphate + Isopentenyl diphosphate <=> Diphosphate + Geranylgeranyl diphosphate (R02061, EC 2.5.1.29). Catalysed by geranylgeranyl diphosphate synthase, type III: L199_008688.

Leucine biosynthesis, 2-oxoisovalerate => 2-oxoisocaproate (module M00432, complete in this genome)
1) 3-Methyl-2-oxobutanoic acid + Acetyl-CoA <=> alpha-Isopropylmalate. alpha-Isopropylmalate + CoA <=> Acetyl-CoA + 3-Methyl-2-oxobutanoic acid + H2O (R01213, EC 2.3.3.13). Catalysed by 2-isopropylmalate synthase: L199_001200 (90012187).
2) alpha-Isopropylmalate <=> (2R,3S)-3-Isopropylmalate. Reaction R03968 then R04001.
3) (2R,3S)-3-Isopropylmalate => 4-Methyl-2-oxopentanoate. (2R,3S)-3-Isopropylmalate + NAD+ <=> (2S)-2-Isopropyl-3-oxosuccinate + NADH + H+ (R04426, EC 1.1.1.85). Catalysed by 3-isopropylmalate dehydrogenase: L199_002531 (90013518). Then: 4-Methyl-2-oxopentanoate + CO2 <=> (2S)-2-Isopropyl-3-oxosuccinate (R01652). Non-enzymatic.

Valine/isoleucine biosynthesis, pyruvate => valine / 2-oxobutanoate => isoleucine (module M00019, partly present)
1) Pyruvate <=> (S)-2-Acetolactate. Reaction R00226.
2) (S)-2-Acetolactate <=> 3-Hydroxy-3-methyl-2-oxobutanoic acid (R05071, EC 1.1.1.86). Catalysed by ketol-acid reductoisomerase: L199_002115 (90013102).
3) 3-Hydroxy-3-methyl-2-oxobutanoic acid <=> (R)-2,3-Dihydroxy-3-methylbutanoate. (R)-2,3-Dihydroxy-3-methylbutanoate + NADP+ <=> 3-Hydroxy-3-methyl-2-oxobutanoic acid + NADPH + H+ (R04440, EC 1.1.1.86). Catalysed by ketol-acid reductoisomerase: L199_002115.
* Alternative to steps 2-3: (S)-2-Acetolactate => (R)-2,3-Dihydroxy-3-methylbutanoate. (R)-2,3-Dihydroxy-3-methylbutanoate + NADP+ <=> (S)-2-Acetolactate + NADPH + H+ (R04439, EC 1.1.1.86). Catalysed by ketol-acid reductoisomerase: L199_002115.
4) (R)-2,3-Dihydroxy-3-methylbutanoate <=> 3-Methyl-2-oxobutanoic acid. Reaction R04441.
5) 3-Methyl-2-oxobutanoic acid <=> L-Valine. L-Valine + 2-Oxoglutarate <=> 3-Methyl-2-oxobutanoic acid + L-Glutamate (R01214, EC 2.6.1.42). Catalysed by branched-chain amino acid aminotransferase: L199_003588 (90014572).
6) New starting compound: 2-Oxobutanoate <=> (S)-2-Aceto-2-hydroxybutanoate. Reaction R08648.
7) (S)-2-Aceto-2-hydroxybutanoate <=> (R)-3-Hydroxy-3-methyl-2-oxopentanoate (R05069, EC 1.1.1.86). Catalysed by ketol-acid reductoisomerase: L199_002115.
8) (R)-3-Hydroxy-3-methyl-2-oxopentanoate <=> (R)-2,3-Dihydroxy-3-methylpentanoate. (R)-2,3-Dihydroxy-3-methylpentanoate + NADP+ <=> (R)-3-Hydroxy-3-methyl-2-oxopentanoate + NADPH + H+ (R05068, EC 1.1.1.86). Catalysed by ketol-acid reductoisomerase: L199_002115.
9) (R)-2,3-Dihydroxy-3-methylpentanoate <=> (S)-3-Methyl-2-oxopentanoic acid. Reaction R05070.
10) (S)-3-Methyl-2-oxopentanoic acid <=> L-Isoleucine. L-Isoleucine + 2-Oxoglutarate <=> (S)-3-Methyl-2-oxopentanoic acid + L-Glutamate (R02199, EC 2.6.1.42). Catalysed by branched-chain amino acid aminotransferase: L199_003588.

Ornithine-ammonia cycle (module M00978, partly present)
1) Ammonia <=> L-Glutamine. ATP + L-Glutamate + Ammonia <=> ADP + Orthophosphate + L-Glutamine (R00253, EC 6.3.1.2). Catalysed by glutamine synthetase: L199_002514 (90013501).
2) L-Glutamine <=> Carbamoyl phosphate. 2 ATP + L-Glutamine + HCO3- + H2O <=> 2 ADP + Orthophosphate + L-Glutamate + Carbamoyl phosphate (R00575, EC 6.3.5.5). Catalysed by carbamoyl-phosphate synthase large subunit: L199_000107 (90011094); carbamoyl-phosphate synthase small subunit: L199_007232 (90018216); carbamoyl-phosphate synthase / aspartate carbamoyltransferase: L199_006397 (90017381).
3) Carbamoyl phosphate <=> L-Citrulline. Reaction R01398.
4) L-Citrulline <=> N-(L-Arginino)succinate. ATP + L-Citrulline + L-Aspartate <=> AMP + Diphosphate + N-(L-Arginino)succinate (R01954, EC 6.3.4.5). Catalysed by argininosuccinate synthase: L199_007369 (90018353).
5) N-(L-Arginino)succinate <=> L-Arginine. N-(L-Arginino)succinate <=> Fumarate + L-Arginine (R01086, EC 4.3.2.1). Catalysed by argininosuccinate lyase: L199_000457 (90011444).
6) L-Arginine <=> CO2 + Ammonia. Reaction R13308.

Phenylalanine biosynthesis, chorismate => phenylpyruvate => phenylalanine (module M00024, partly present)
1) Chorismate <=> Prephenate (R01715, EC 5.4.99.5). Catalysed by chorismate mutase: L199_001572 (90012559).
2) Prephenate <=> Phenylpyruvate. Reaction R01373.
3) Phenylpyruvate <=> L-Phenylalanine. L-Phenylalanine + 2-Oxoglutarate <=> Phenylpyruvate + L-Glutamate (R00694, EC 2.6.1.1, 2.6.1.5, 2.6.1.57, 2.6.1.9). Catalysed by histidinol-phosphate aminotransferase: L199_008282 (90019266); aromatic amino acid aminotransferase I / 2-aminoadipate transaminase: L199_004997 (90015981); aspartate aminotransferase, mitochondrial: L199_001659 (90012646), L199_001663 (90012650).

Further reactions
* Cycloartenol <=> 24-Methylidenecycloartanol. Cycloartenol + S-Adenosyl-L-methionine <=> 24-Methylidenecycloartanol + S-Adenosyl-L-homocysteine (R07481, EC 2.1.1.41). Catalysed by sterol 24-C-methyltransferase: L199_008308 (90019292).
* 14-Demethyllanosterol <=> 4alpha-Methylzymosterol-4-carboxylate. 14-Demethyllanosterol + 6 Ferrocytochrome b5 + 3 Oxygen + 6 H+ <=> 4alpha-Methylzymosterol-4-carboxylate + 6 Ferricytochrome b5 + 4 H2O (R07509, EC 1.14.18.9). Catalysed by methylsterol monooxygenase: L199_000283 (90011270).
* 4alpha-Methylzymosterol <=> 4alpha-Carboxy-5alpha-cholesta-8,24-dien-3beta-ol. 4alpha-Methylzymosterol + 6 Ferrocytochrome b5 + 3 Oxygen + 6 H+ <=> 4alpha-Carboxy-5alpha-cholesta-8,24-dien-3beta-ol + 6 Ferricytochrome b5 + 4 H2O (R12403, EC 1.14.18.9). Catalysed by methylsterol monooxygenase: L199_000283.
* Zymosterol <=> Fecosterol. S-Adenosyl-L-methionine + Zymosterol <=> S-Adenosyl-L-homocysteine + Fecosterol (R04427, EC 2.1.1.41). Catalysed by sterol 24-C-methyltransferase: L199_008308.
* 5-Dehydroepisterol <=> Ergosta-5,7,22,24(28)-tetraen-3beta-ol. 5-Dehydroepisterol + NADPH + H+ + Oxygen <=> Ergosta-5,7,22,24(28)-tetraen-3beta-ol + NADP+ + 2 H2O (R07506, EC 1.14.19.41). Catalysed by sterol 22-desaturase: L199_002167 (90013154).
* OPC8-CoA <=> trans-2-Enoyl-OPC8-CoA. OPC8-CoA + FAD <=> trans-2-Enoyl-OPC8-CoA + FADH2 (R07888, EC 1.3.3.6). Catalysed by acyl-CoA oxidase: L199_006851 (90017835).
* 3-Oxo-OPC8-CoA <=> OPC6-CoA. OPC6-CoA + Acetyl-CoA <=> CoA + 3-Oxo-OPC8-CoA (R07891, EC 2.3.1.16). Catalysed by acetyl-CoA acyltransferase 1: L199_002491 (90013478).
* OPC6-CoA <=> trans-2-Enoyl-OPC6-CoA. OPC6-CoA + FAD <=> trans-2-Enoyl-OPC6-CoA + FADH2 (R07892, EC 1.3.3.6). Catalysed by acyl-CoA oxidase: L199_006851.
* 3-Oxo-OPC6-CoA <=> OPC4-CoA. OPC4-CoA + Acetyl-CoA <=> CoA + 3-Oxo-OPC6-CoA (R07895, EC 2.3.1.16). Catalysed by acetyl-CoA acyltransferase 1: L199_002491.
* OPC4-CoA <=> trans-2-Enoyl-OPC4-CoA. OPC4-CoA + FAD <=> trans-2-Enoyl-OPC4-CoA + FADH2 (R07896, EC 1.3.3.6). Catalysed by acyl-CoA oxidase: L199_006851.
* 3-Oxo-OPC4-CoA <=> (+)-7-Isojasmonic acid CoA. (+)-7-Isojasmonic acid CoA + Acetyl-CoA <=> CoA + 3-Oxo-OPC4-CoA (R07899, EC 2.3.1.16). Catalysed by acetyl-CoA acyltransferase 1: L199_002491.
* Acetyl-CoA <=> Acetoacetyl-CoA. 2 Acetyl-CoA <=> CoA + Acetoacetyl-CoA (R00238, EC 2.3.1.16). Catalysed by acetyl-CoA acyltransferase 2: L199_002439 (90013426); acetyl-CoA acyltransferase 1: L199_002491.
* Acetoacetyl-CoA + Acetyl-CoA <=> (S)-3-Hydroxy-3-methylglutaryl-CoA. (S)-3-Hydroxy-3-methylglutaryl-CoA + CoA <=> Acetyl-CoA + H2O + Acetoacetyl-CoA (R01978, EC 2.3.3.10). Catalysed by hydroxymethylglutaryl-CoA synthase: L199_007909 (90018893).
* 5-Phospho-alpha-D-ribose 1-diphosphate <=> 1-(5-Phospho-D-ribosyl)-ATP. 1-(5-Phospho-D-ribosyl)-ATP + Diphosphate <=> ATP + 5-Phospho-alpha-D-ribose 1-diphosphate (R01071, EC 2.4.2.17). Catalysed by ATP phosphoribosyltransferase: L199_007207 (90018191).
* N-(5'-Phospho-D-1'-ribulosylformimino)-5-amino-1-(5''-phospho-D-ribosyl)-4-imidazolecarboxamide <=> D-erythro-1-(Imidazol-4-yl)glycerol 3-phosphate. N-(5'-Phospho-D-1'-ribulosylformimino)-5-amino-1-(5''-phospho-D-ribosyl)-4-imidazolecarboxamide + L-Glutamine <=> D-erythro-1-(Imidazol-4-yl)glycerol 3-phosphate + 1-(5'-Phosphoribosyl)-5-amino-4-imidazolecarboxamide + L-Glutamate (R04558, EC 4.3.2.10). Catalysed by imidazole glycerol-phosphate synthase: L199_001361 (90012348).
* 3-(Imidazol-4-yl)-2-oxopropyl phosphate <=> L-Histidinol phosphate. L-Histidinol phosphate + 2-Oxoglutarate <=> 3-(Imidazol-4-yl)-2-oxopropyl phosphate + L-Glutamate (R03243, EC 2.6.1.9). Catalysed by histidinol-phosphate aminotransferase: L199_008282.
* L-Glutamate <=> L-Glutamyl-tRNA(Glu). tRNA(Glu) + L-Glutamate + ATP <=> L-Glutamyl-tRNA(Glu) + Diphosphate + AMP (R05578, EC 6.1.1.17). Catalysed by glutamyl-tRNA synthetase: L199_000719 (90011706), L199_001931 (90012918).
* 5-Aminolevulinate <=> Porphobilinogen. 2 5-Aminolevulinate <=> Porphobilinogen + 2 H2O (R00036, EC 4.2.1.24). Catalysed by porphobilinogen synthase: L199_005730 (90016714).
* Uroporphyrinogen III <=> Coproporphyrinogen III. Uroporphyrinogen III <=> Coproporphyrinogen III + 4 CO2 (R03197, EC 4.1.1.37). Catalysed by uroporphyrinogen decarboxylase: L199_008643 (90019627).
* Glycine <=> L-Serine. 5,10-Methylenetetrahydrofolate + Glycine + H2O <=> Tetrahydrofolate + L-Serine (R00945, EC 2.1.2.1). Catalysed by glycine hydroxymethyltransferase: L199_007447 (90018431).
* Glycine <=> Ammonia. Glycine + Tetrahydrofolate + NAD+ <=> 5,10-Methylenetetrahydrofolate + Ammonia + CO2 + NADH + H+ (R01221, EC 1.4.1.27). Catalysed by dihydrolipoyl dehydrogenase: L199_007211 (90018195); glycine cleavage system T protein (aminomethyltransferase): L199_000516 (90011503).
* 6,7-Dimethyl-8-(D-ribityl)lumazine <=> Riboflavin. 2 6,7-Dimethyl-8-(D-ribityl)lumazine <=> Riboflavin + 5-Amino-6-(1-D-ribitylamino)uracil (R00066, EC 2.5.1.9). Catalysed by riboflavin synthase: L199_003312 (90014297).
* D-Mannose 6-phosphate <=> D-Mannose 1-phosphate (R01818, EC 5.4.2.8). Catalysed by phosphomannomutase: L199_000581 (90011568).
* D-Mannose 1-phosphate <=> GDP-mannose. GTP + D-Mannose 1-phosphate <=> Diphosphate + GDP-mannose (R00885, EC 2.7.7.13). Catalysed by mannose-1-phosphate guanylyltransferase: L199_001534 (90012521).
* Glycine <=> 5-Aminolevulinate. Succinyl-CoA + Glycine <=> 5-Aminolevulinate + CoA + CO2 (R00830, EC 2.3.1.37). Catalysed by 5-aminolevulinate synthase: L199_008080 (90019064).
* Precorrin 2 <=> Sirohydrochlorin. Precorrin 2 + NAD+ <=> Sirohydrochlorin + NADH + H+ (R03947, EC 1.3.1.76). Catalysed by precorrin-2 dehydrogenase / sirohydrochlorin ferrochelatase: L199_001975 (90012962).
* Sirohydrochlorin <=> Siroheme. Siroheme + 2 H+ <=> Fe2+ + Sirohydrochlorin (R02864, EC 4.99.1.4). Catalysed by precorrin-2 dehydrogenase / sirohydrochlorin ferrochelatase: L199_001975.
* L-Methionine <=> S-Adenosyl-L-methionine. Orthophosphate + Diphosphate + S-Adenosyl-L-methionine <=> ATP + L-Methionine + H2O (R00177, EC 2.5.1.6). Catalysed by S-adenosylmethionine synthetase: L199_002537 (90013524), L199_008397 (90019381).
* Phosphoenolpyruvate + D-Erythrose 4-phosphate <=> 2-Dehydro-3-deoxy-D-arabino-heptonate 7-phosphate. Phosphoenolpyruvate + D-Erythrose 4-phosphate + H2O <=> 2-Dehydro-3-deoxy-D-arabino-heptonate 7-phosphate + Orthophosphate (R01826, EC 2.5.1.54). Catalysed by 3-deoxy-7-phosphoheptulonate synthase: L199_004879 (90015863), L199_007115 (90018099).
* 5-O-(1-Carboxyvinyl)-3-phosphoshikimate <=> Chorismate. 5-O-(1-Carboxyvinyl)-3-phosphoshikimate <=> Chorismate + Orthophosphate (R01714, EC 4.2.3.5). Catalysed by chorismate synthase: L199_001114 (90012101).
* (R)-5-Diphosphomevalonate <=> Isopentenyl diphosphate. ATP + (R)-5-Diphosphomevalonate <=> ADP + Orthophosphate + Isopentenyl diphosphate + CO2 (R01121, EC 4.1.1.33). Catalysed by diphosphomevalonate decarboxylase: L199_004089 (90015073).
* Indoleglycerol phosphate <=> L-Tryptophan. L-Serine + Indoleglycerol phosphate <=> L-Tryptophan + D-Glyceraldehyde 3-phosphate + H2O (R02722, EC 4.2.1.20). Catalysed by tryptophan synthase: L199_001414 (90012401).
* L-Homoserine <=> O-Phospho-L-homoserine. ATP + L-Homoserine <=> ADP + O-Phospho-L-homoserine (R01771, EC 2.7.1.39). Catalysed by homoserine kinase: L199_003675 (90014659).
* O-Acetyl-L-serine + Hydrogen sulfide <=> L-Cysteine. O-Acetyl-L-serine + Hydrogen sulfide <=> L-Cysteine + Acetate (R00897, EC 2.5.1.47). Catalysed by cysteine synthase: L199_004331 (90015315).
* Acetyl-CoA + Oxaloacetate <=> Citrate. ATP + Citrate + CoA <=> ADP + Orthophosphate + Acetyl-CoA + Oxaloacetate (R00352, EC 2.3.3.8). Catalysed by ATP citrate (pro-S)-lyase: L199_007495 (90018479).
* Acetyl-CoA <=> Malonyl-CoA. ATP + Acetyl-CoA + HCO3- <=> ADP + Orthophosphate + Malonyl-CoA (R00742, EC 6.4.1.2). Catalysed by acetyl-CoA carboxylase / biotin carboxylase 1: L199_001912 (90012899).
* Acetate <=> Acetyl-CoA. ATP + Acetate + CoA <=> AMP + Diphosphate + Acetyl-CoA (R00235, EC 6.2.1.1). Catalysed by acetyl-CoA synthetase: L199_001355 (90012342).
* Propanoyl-CoA + Acetyl-CoA <=> 2-Methylacetoacetyl-CoA. Propanoyl-CoA + Acetyl-CoA <=> CoA + 2-Methylacetoacetyl-CoA (R00927, EC 2.3.1.16). Catalysed by acetyl-CoA acyltransferase 2: L199_002439; acetyl-CoA acyltransferase 1: L199_002491.
* cis-beta-D-Glucosyl-2-hydroxycinnamate <=> cis-2-Hydroxycinnamate. cis-beta-D-Glucosyl-2-hydroxycinnamate + H2O <=> cis-2-Hydroxycinnamate + D-Glucose (R04998, EC 3.2.1.21). Catalysed by beta-glucosidase: L199_004417 (90015401).
* L-Aspartate <=> Oxaloacetate. L-Aspartate + 2-Oxoglutarate <=> Oxaloacetate + L-Glutamate (R00355, EC 2.6.1.1). Catalysed by aspartate aminotransferase, mitochondrial: L199_001659, L199_001663.
* Oxaloacetate <=> Phosphoenolpyruvate. ATP + Oxaloacetate <=> ADP + Phosphoenolpyruvate + CO2 (R00341, EC 4.1.1.49). Catalysed by phosphoenolpyruvate carboxykinase (ATP): L199_005223 (90016207).
* Pyruvate <=> Phosphoenolpyruvate. ATP + Pyruvate <=> ADP + Phosphoenolpyruvate (R00200, EC 2.7.1.40). Catalysed by pyruvate kinase: L199_001752 (90012739).
* Pyruvate <=> Acetyl-CoA. Pyruvate + CoA + NAD+ <=> Acetyl-CoA + CO2 + NADH + H+ (R00209, EC 1.2.1.104). Catalysed by pyruvate dehydrogenase E1 component subunit alpha: L199_006923 (90017907); dihydrolipoyl dehydrogenase: L199_007211.
* Dopamine <=> 3,4-Dihydroxyphenylacetaldehyde. Dopamine + H2O + Oxygen <=> 3,4-Dihydroxyphenylacetaldehyde + Ammonia + Hydrogen peroxide (R04300, EC 1.4.3.21). Catalysed by primary-amine oxidase: L199_001610 (90012597), L199_006517 (90017501), L199_006690 (90017674), L199_006878 (90017862).
* L-Tyrosine <=> 3-(4-Hydroxyphenyl)pyruvate. L-Tyrosine + 2-Oxoglutarate <=> 3-(4-Hydroxyphenyl)pyruvate + L-Glutamate (R00734, EC 2.6.1.1, 2.6.1.5, 2.6.1.57, 2.6.1.9). Catalysed by histidinol-phosphate aminotransferase: L199_008282; aromatic amino acid aminotransferase I / 2-aminoadipate transaminase: L199_004997; aspartate aminotransferase, mitochondrial: L199_001659, L199_001663.
* Menaquinone <=> Menaquinol. Menaquinone + H+ + NADH <=> Menaquinol + NAD+ (R02964, EC 1.6.5.2). Catalysed by NAD(P)H dehydrogenase (quinone): L199_008060 (90019044), L199_008061 (90019045).
* Phylloquinol <=> Phylloquinone. Phylloquinone + NADH + H+ <=> Phylloquinol + NAD+ (R03816, EC 1.6.5.2). Catalysed by NAD(P)H dehydrogenase (quinone): L199_008060, L199_008061.
* L-Glutamate <=> 2-Oxoglutarate. 2 L-Glutamate + NAD+ <=> L-Glutamine + 2-Oxoglutarate + NADH + H+ (R00093, EC 1.4.1.14). Catalysed by glutamate synthase (NADH): L199_007675 (90018659).
* 2-Oxoglutarate <=> (R)-2-Hydroxybutane-1,2,4-tricarboxylate. Acetyl-CoA + H2O + 2-Oxoglutarate <=> (R)-2-Hydroxybutane-1,2,4-tricarboxylate + CoA (R00271, EC 2.3.3.14). Catalysed by homocitrate synthase: L199_007245 (90018229).
* (R)-2-Hydroxybutane-1,2,4-tricarboxylate <=> (Z)-But-1-ene-1,2,4-tricarboxylate. (R)-2-Hydroxybutane-1,2,4-tricarboxylate <=> (Z)-But-1-ene-1,2,4-tricarboxylate + H2O (R03444, EC 4.2.1.-). Catalysed by homoaconitase: L199_001623 (90012610).
* 2-Oxoglutarate <=> Succinyl-CoA. 2-Oxoglutarate + CoA + NAD+ <=> Succinyl-CoA + CO2 + NADH + H+ (R08549, EC 1.2.1.105). Catalysed by 2-oxoglutarate dehydrogenase E1 component: L199_008434 (90019418); dihydrolipoyl dehydrogenase: L199_007211; 2-oxoglutarate dehydrogenase E2 component (dihydrolipoamide succinyltransferase): L199_008531 (90019515).
* N-Acetyl-L-glutamate <=> N-Acetyl-L-glutamate 5-phosphate. ATP + N-Acetyl-L-glutamate <=> ADP + N-Acetyl-L-glutamate 5-phosphate (R02649, EC 2.7.2.8). Catalysed by N-acetyl-gamma-glutamyl-phosphate reductase / acetylglutamate kinase: L199_002076 (90013063).
* Uroporphyrinogen I <=> Coproporphyrinogen I. Uroporphyrinogen I <=> Coproporphyrinogen I + 4 CO2 (R04972, EC 4.1.1.37). Catalysed by uroporphyrinogen decarboxylase: L199_008643.
* 3-Phospho-D-glycerate <=> 3-Phospho-D-glyceroyl phosphate. ATP + 3-Phospho-D-glycerate <=> ADP + 3-Phospho-D-glyceroyl phosphate (R01512, EC 2.7.2.3). Catalysed by phosphoglycerate kinase: L199_006596 (90017580).
* L-Serine <=> Pyruvate. L-Serine <=> Pyruvate + Ammonia (R00220, EC 4.3.1.19). Catalysed by threonine dehydratase: L199_000711 (90011698), L199_004200 (90015184).
* O-Phospho-L-serine <=> 3-Phosphonooxypyruvate. O-Phospho-L-serine + 2-Oxoglutarate <=> 3-Phosphonooxypyruvate + L-Glutamate (R04173, EC 2.6.1.52). Catalysed by phosphoserine aminotransferase: L199_003187 (90014172).
* L-Serine <=> L-Cysteine. L-Serine + Hydrogen sulfide <=> L-Cysteine + H2O (R00891, EC 4.2.1.22). Catalysed by cystathionine beta-synthase: L199_001419 (90012406).
* L-Serine <=> L-Cystathionine. L-Serine + L-Homocysteine <=> L-Cystathionine + H2O (R01290, EC 4.2.1.22). Catalysed by cystathionine beta-synthase: L199_001419.
* 2-Oxo-5-methylthiopentanoic acid <=> Homomethionine. 2-Oxo-5-methylthiopentanoic acid + L-Amino acid <=> Homomethionine + 2-Oxo acid (R08622, EC 2.6.1.-). Catalysed by branched-chain amino acid aminotransferase: L199_003588.
* L-Homocysteine <=> L-Methionine. 5-Methyltetrahydropteroyltri-L-glutamate + L-Homocysteine <=> Tetrahydropteroyltri-L-glutamate + L-Methionine (R04405, EC 2.1.1.14). Catalysed by 5-methyltetrahydropteroyltriglutamate--homocysteine methyltransferase: L199_002873 (90013859).
* L-Homocysteine <=> L-Methionine. S-Methyl-L-methionine + L-Homocysteine <=> 2 L-Methionine (R11063, EC 2.1.1.10). Catalysed by homocysteine S-methyltransferase: L199_007665 (90018649).
* 2-Phospho-D-glycerate <=> Phosphoenolpyruvate. 2-Phospho-D-glycerate <=> Phosphoenolpyruvate + H2O (R00658, EC 4.2.1.11). Catalysed by enolase 1/2/3: L199_003464 (90014448).
* 2-Phospho-D-glycerate <=> 3-Phospho-D-glycerate (R01518, EC 5.4.2.12). Catalysed by 2,3-bisphosphoglycerate-independent phosphoglycerate mutase: L199_000768 (90011755).
* Ammonia <=> L-Glutamine. L-Glutamine + H2O <=> L-Glutamate + Ammonia (R00256, EC 6.3.5.5). Catalysed by carbamoyl-phosphate synthase large subunit: L199_000107; carbamoyl-phosphate synthase small subunit: L199_007232; carbamoyl-phosphate synthase / aspartate carbamoyltransferase: L199_006397.
* L-Proline <=> (S)-1-Pyrroline-5-carboxylate. L-Proline + NAD+ <=> (S)-1-Pyrroline-5-carboxylate + NADH + H+ (R01248, EC 1.5.1.2). Catalysed by pyrroline-5-carboxylate reductase: L199_001976 (90012963).
